Butanoate metabolism in an organism or community that the file does not name
Subsystem of SRR9205974.asm1 (Gibbons-Lab/2021_microbiome_course_data), a genome-scale metabolic model of an organism or community that the file does not name. It holds 17 reactions and 19 genes.
The model file names no subsystems; reactions are grouped by the subsystem or pathway that their identifiers have in BiGG, VMH, KEGG or MetaCyc, so a group may be only a fragment of its pathway.

- Acetaldehyde + Acetyl-CoA + H+ + NADH <=> S-acetoin + CoA + NAD+ in the cytosol. AAAN, encoded by k141_1241_97 and k141_1752_29.
- Butanol + NADP+ => Butanal + H+ + NADPH in the cytosol. Alcohol dehydrogenase (butanol) NADP depnedent (EC 1.1.1.-, 1.1.1.1, 1.1.1.188, 1.1.1.2, 1.1.1.21), encoded by k141_1982_419.
- Butanal + H+ + NADH <=> 1-Butanol + NAD+ in the cytosol. Butanol synthase (EC 1.1.1.-), encoded by k141_1258_161 or k141_1330_90 or k141_1778_60 or k141_1982_419.
- Butanal + H+ + NADPH => 1-Butanol + NADP+ in the cytosol. Butanol synthase (NADPH) (EC 1.1.1.-, 1.1.1.1, 1.1.1.188, 1.1.1.2, 1.1.1.21), encoded by k141_1982_419.
- (R)-3-Hydroxybutanoate + NAD+ <=> Acetoacetate + H+ + NADH in the cytosol. 3-HYDROXYBUTYRATE-DEHYDROGENASE-RXN (EC 1.1.1.30), encoded by k141_1241_55 or k141_2026_14.
- R R 2 3 Butanediol + NAD+ <=> R Acetoin + H+ + NADH in the cytosol. R R  butanediol dehydrogenase (EC 1.1.1.4), encoded by k141_1010_20 or k141_1010_93 or k141_1982_237.
- R Acetoin + NAD+ => Diacetyl + H+ + NADH in the cytosol. Acetoin dehydrogenase (EC 1.1.1.303), encoded by k141_2026_14.
- Diacetyl + NADH + H+ => R Acetoin + NAD+ in the cytosol. ACTD_1, encoded by k141_1982_433.
- R Acetoin + NADP+ => Diacetyl + H+ + NADPH in the cytosol. Acetoin dehydrogenase, encoded by k141_2026_14.
- Diacetyl + NADH + H+ => S-acetoin + NAD+ in the cytosol. SAOR, encoded by k141_1982_433.
- ATP + Butyrate (n-C4:0) <=> ADP + Butanoyl phosphate in the cytosol. Butyrate kinase (EC 2.7.2.7), encoded by k141_1703_101.
- Butanoyl-CoA + Phosphate <=> Butanoyl phosphate + CoA in the cytosol. Phosphate butyryltransferase (EC 2.3.1.19), encoded by k141_1703_100 or k141_1982_312.
- CO2 + H2O <=> H+ + Bicarbonate in the cytosol. HCO3 equilibration reaction (EC 4.2.1.1), encoded by k141_1241_110 or k141_1804_1 or k141_1943_48 (can also be spontaneous).
- Crotonoyl-CoA + H+ + NADPH => Butanoyl-CoA + NADP+ in the cytosol. T2ECR, encoded by k141_2055_1.
- Butanoyl-CoA + H+ + NADPH => Butanal + CoA + NADP+ in the cytosol. BNOCA, encoded by k141_1982_419.
- Butanoyl-CoA + H+ + NADH => Butanal + CoA + NAD+ in the cytosol. Butyryl-coA reductase (NADH) (EC 1.2.1.10, 1.2.1.57, 1.2.1.87), encoded by k141_1982_419.
- 4 H+ + Vinylacetyl-CoA <=> Crotonyl-CoA in the cytosol. VACOAI_2, no gene assigned.

Genes: k141_1241_97, k141_1752_29, k141_2026_14, k141_1982_433, k141_1982_419, k141_1241_55, k141_1010_20, k141_1010_93, k141_1982_237, k141_1258_161, k141_1330_90, k141_1778_60, k141_1703_101, k141_1241_110, k141_1804_1, k141_1943_48, k141_1703_100, k141_1982_312, k141_2055_1